v4.1.2 (Halion1/dFBA-Y.lipo): Reactions with no subsystem (part 3 of 4)
Organism: Yarrowia lipolytica
668 reactions and 183 genes.

- dGDP [cytoplasm] ⇌ dGDP [nucleus]. dGDP transport, no gene assigned. Modeling reaction required for intercellular transport, gene unknown
- dihydrofolic acid [cytoplasm] ⇌ dihydrofolic acid [mitochondrion]. dihydrofolate transport, no gene assigned. Modeling reaction required for intercellular transport, gene unknown
- 7,8-dihydropteroate [cytoplasm] ⇌ 7,8-dihydropteroate [mitochondrion]. dihydropteroate transport, no gene assigned. Modeling reaction required for intercellular transport, gene unknown
- dihydroxyacetone phosphate [mitochondrion] ⇌ dihydroxyacetone phosphate [cytoplasm]. dihydroxyacetone phosphate transport, no gene assigned. PMID 22672422. Modeling reaction required for intercellular transport, gene unknown
- dihydroxyacetone phosphate [cytoplasm] ⇌ dihydroxyacetone phosphate [endoplasmic reticulum membrane]. dihydroxyacetone phosphate transport, cytoplasm-ER membrane, no gene assigned. Modeling reaction required for intercellular transport, gene unknown
- dihydroxyacetone phosphate [cytoplasm] ⇌ dihydroxyacetone phosphate [lipid particle]. dihydroxyacetone phosphate transport, cytoplasm-lipid particle, no gene assigned. Modeling reaction required for intercellular transport, gene unknown
- diphosphate [cytoplasm] ⇌ diphosphate [peroxisome]. diphosphate transport, no gene assigned. Modeling reaction required for intercellular transport, gene unknown
- dolichyl phosphate [cytoplasm] ⇌ dolichyl phosphate [endoplasmic reticulum]. dolichol phosphate transport, no gene assigned. Modeling reaction required for intercellular transport, gene unknown
- dUDP [cytoplasm] ⇌ dUDP [nucleus]. dUDP diffusion, no gene assigned. Modeling reaction required for intercellular transport, gene unknown
- dUMP [cytoplasm] ⇌ dUMP [nucleus]. dUMP transport, no gene assigned. Modeling reaction required for intercellular transport, gene unknown
- farnesyl diphosphate [cytoplasm] ⇌ farnesyl diphosphate [mitochondrion]. farnesyl diphosphate transport, no gene assigned. Modeling reaction required for intercellular transport, gene unknown
- myristate [extracellular] ⇌ myristate [cytoplasm]. myristate (n-C14:0) transport, no gene assigned. Modeling reaction required for intercellular transport, gene unknown
- myristate [cytoplasm] ⇌ myristate [peroxisome]. fatty acid transport, no gene assigned. Modeling reaction required for intercellular transport, gene unknown
- myristate [cytoplasm] ⇌ myristate [endoplasmic reticulum membrane]. myristate transport, cytoplasm-ER membrane, no gene assigned. Modeling reaction required for intercellular transport, gene unknown
- myristate [endoplasmic reticulum membrane] ⇌ myristate [lipid particle]. myristate transport, ER membrane-lipid particle, no gene assigned. Modeling reaction required for intercellular transport, gene unknown
- formate [mitochondrion] → formate [cytoplasm]. formate transport, no gene assigned. Modeling reaction required for intercellular transport, gene unknown
- formate [extracellular] ⇌ formate [cytoplasm]. formate transport, no gene assigned. Modeling reaction required for intercellular transport, gene unknown
- fumarate → in the extracellular. fumarate(2-) exchange, encoded by YALI0E32901g or YALI0C15488g. Modeling reaction
- GDP [Golgi] ⇌ GDP [cytoplasm]. GDP transport, no gene assigned. Modeling reaction required for intercellular transport, gene unknown
- GDP [cytoplasm] ⇌ GDP [nucleus]. GDP transport, no gene assigned. Modeling reaction required for intercellular transport, gene unknown
- D-glucose [cytoplasm] ⇌ D-glucose [vacuole]. glucose transport, vacuolar, no gene assigned. Modeling reaction required for intercellular transport, gene unknown
- glycerol 3-phosphate [cytoplasm] ⇌ glycerol 3-phosphate [mitochondrion]. glycerol-3-phosphate shuttle, no gene assigned. PMID 22672422. Modeling reaction required for intercellular transport, gene unknown
- glycerol 3-phosphate [mitochondrion] ⇌ glycerol 3-phosphate [mitochondrial membrane]. glycerol 3-phosphate transport, mitochondrion-mitochondrial membrane, no gene assigned. Modeling reaction required for intercellular transport, gene unknown
- glycolaldehyde [extracellular] ⇌ glycolaldehyde [cytoplasm]. glycoaldehyde transport, no gene assigned. Modeling reaction required for intercellular transport, gene unknown
- glycolaldehyde [cytoplasm] ⇌ glycolaldehyde [mitochondrion]. glycoaldehyde transport, no gene assigned. Modeling reaction required for intercellular transport, gene unknown
- glyoxylate [cytoplasm] ⇌ glyoxylate [extracellular]. glyoxylate transport, no gene assigned. Modeling reaction required for intercellular transport, gene unknown
- glyoxylate [cytoplasm] ⇌ glyoxylate [peroxisome]. glyoxylate transport, no gene assigned. Modeling reaction required for intercellular transport, gene unknown
- guanosine [extracellular] → guanosine [cytoplasm]. guanosine transport, no gene assigned. Modeling reaction required for intercellular transport, gene unknown
- H+ [extracellular] → H+ [cytoplasm]. H+ diffusion, no gene assigned. Modeling reaction required for intercellular transport, gene unknown
- H+ [cytoplasm] ⇌ H+ [endoplasmic reticulum]. H+ diffusion, no gene assigned. Modeling reaction required for intercellular transport, gene unknown
- H+ [cytoplasm] ⇌ H+ [Golgi]. H+ diffusion, no gene assigned. Modeling reaction required for intercellular transport, gene unknown
- H+ [cytoplasm] ⇌ H+ [lipid particle]. H+ diffusion, no gene assigned. Modeling reaction required for intercellular transport, gene unknown
- H+ [cytoplasm] ⇌ H+ [nucleus]. H+ diffusion, no gene assigned. Modeling reaction required for intercellular transport, gene unknown
- H+ [cytoplasm] ⇌ H+ [peroxisome]. H+ diffusion, no gene assigned. Modeling reaction required for intercellular transport, gene unknown
- H+ [cytoplasm] ⇌ H+ [vacuole]. H+ diffusion, no gene assigned. Modeling reaction required for intercellular transport, gene unknown
- palmitate [extracellular] ⇌ palmitate [cytoplasm]. hexadecanoate (n-C16:0) transport, no gene assigned. Modeling reaction required for intercellular transport, gene unknown
- palmitate [cytoplasm] ⇌ palmitate [peroxisome]. fatty acid transport, no gene assigned. Modeling reaction required for intercellular transport, gene unknown
- palmitate [cytoplasm] ⇌ palmitate [endoplasmic reticulum membrane]. palmitate transport, cytoplasm-ER membrane, no gene assigned. Modeling reaction required for intercellular transport, gene unknown
- palmitate [cytoplasm] ⇌ palmitate [lipid particle]. hexadecanoate (n-C16:0) transport, cytoplasm-lipid particle, no gene assigned. Modeling reaction required for intercellular transport, gene unknown
- palmitate [cell envelope] ⇌ palmitate [cytoplasm]. palmitate transport, cell envelope-cytoplasm, no gene assigned. Modeling reaction required for intercellular transport, gene unknown
- palmitate [mitochondrial membrane] ⇌ palmitate [cytoplasm]. palmitate transport, mitochondrial membrane-cytoplasm, no gene assigned. Modeling reaction required for intercellular transport, gene unknown
- palmitoleate [extracellular] ⇌ palmitoleate [cytoplasm]. hexadecenoate (n-C16:1) transport, no gene assigned. Modeling reaction required for intercellular transport, gene unknown
- palmitoleate [cytoplasm] ⇌ palmitoleate [peroxisome]. fatty acid transport, no gene assigned. Modeling reaction required for intercellular transport, gene unknown
- palmitoleate [cytoplasm] ⇌ palmitoleate [endoplasmic reticulum membrane]. palmitoleate transport, cytoplasm-ER membrane, no gene assigned. Modeling reaction required for intercellular transport, gene unknown
- palmitoleate [cytoplasm] ⇌ palmitoleate [lipid particle]. hexadecenoate (n-C16:1) transport, cytoplasm-lipid particle, no gene assigned. Modeling reaction required for intercellular transport, gene unknown
- palmitoleate [cell envelope] ⇌ palmitoleate [cytoplasm]. palmitoleate transport, cell envelope-cytoplasm, no gene assigned. Modeling reaction required for intercellular transport, gene unknown
- hydrogen peroxide [cytoplasm] ⇌ hydrogen peroxide [nucleus]. hydrogen peroxide transport, no gene assigned. Modeling reaction required for intercellular transport, gene unknown
- 3-hydroxy-3-methylglutaryl-CoA [cytoplasm] ⇌ 3-hydroxy-3-methylglutaryl-CoA [mitochondrion]. hydroxymethylglutaryl-CoA transport, no gene assigned. Modeling reaction required for intercellular transport, gene unknown
- hypoxanthine [extracellular] ⇌ hypoxanthine [cytoplasm]. hypoxanthine transport, no gene assigned. Modeling reaction required for intercellular transport, gene unknown
- indol-3-ylacetaldehyde [cytoplasm] ⇌ indol-3-ylacetaldehyde [mitochondrion]. indole-3-acetaldehyde transport, no gene assigned. Modeling reaction required for intercellular transport, gene unknown
- indol-3-ylacetaldehyde [cytoplasm] ⇌ indol-3-ylacetaldehyde [extracellular]. indole-3-acetaldehyde transport, no gene assigned. Modeling reaction required for intercellular transport, gene unknown
- indole-3-acetate [cytoplasm] ⇌ indole-3-acetate [mitochondrion]. indole-3-acetate transport, no gene assigned. Modeling reaction required for intercellular transport, gene unknown
- inosine [extracellular] → inosine [cytoplasm]. inosine transport, no gene assigned. Modeling reaction required for intercellular transport, gene unknown
- inositol-P-ceramide A (C24) [Golgi] ⇌ inositol-P-ceramide A (C24) [endoplasmic reticulum]. IPC transport, no gene assigned. Modeling reaction required for intercellular transport, gene unknown
- inositol-P-ceramide B (C24) [Golgi] ⇌ inositol-P-ceramide B (C24) [endoplasmic reticulum]. IPC transport, no gene assigned. Modeling reaction required for intercellular transport, gene unknown
- inositol-P-ceramide B' (C24) [Golgi] ⇌ inositol-P-ceramide B' (C24) [endoplasmic reticulum]. IPC transport, no gene assigned. Modeling reaction required for intercellular transport, gene unknown
- inositol-P-ceramide C (C24) [Golgi] ⇌ inositol-P-ceramide C (C24) [endoplasmic reticulum]. IPC transport, no gene assigned. Modeling reaction required for intercellular transport, gene unknown
- inositol-P-ceramide D (C24) [Golgi] ⇌ inositol-P-ceramide D (C24) [endoplasmic reticulum]. IPC transport, no gene assigned. Modeling reaction required for intercellular transport, gene unknown
- inositol-P-ceramide A (C26) [Golgi] ⇌ inositol-P-ceramide A (C26) [endoplasmic reticulum]. IPC transport, no gene assigned. Modeling reaction required for intercellular transport, gene unknown
- inositol-P-ceramide B (C26) [Golgi] ⇌ inositol-P-ceramide B (C26) [endoplasmic reticulum]. IPC transport, no gene assigned. Modeling reaction required for intercellular transport, gene unknown
- inositol-P-ceramide B' (C26) [Golgi] ⇌ inositol-P-ceramide B' (C26) [endoplasmic reticulum]. IPC transport, no gene assigned. Modeling reaction required for intercellular transport, gene unknown
- inositol-P-ceramide C (C26) [Golgi] ⇌ inositol-P-ceramide C (C26) [endoplasmic reticulum]. IPC transport, no gene assigned. Modeling reaction required for intercellular transport, gene unknown
- inositol-P-ceramide D (C26) [Golgi] ⇌ inositol-P-ceramide D (C26) [endoplasmic reticulum]. IPC transport, no gene assigned. Modeling reaction required for intercellular transport, gene unknown
- L-alanine [mitochondrion] → L-alanine [cytoplasm]. L-alanine transport, no gene assigned. Modeling reaction required for intercellular transport, gene unknown
- L-arabinitol [extracellular] ⇌ L-arabinitol [cytoplasm]. L-arabinitol transport, no gene assigned. Modeling reaction required for intercellular transport, gene unknown
- L-arabinose [extracellular] ⇌ L-arabinose [cytoplasm]. L-arabinoase transport, no gene assigned. Modeling reaction required for intercellular transport, gene unknown
- (R)-carnitine [mitochondrion] → (R)-carnitine [cytoplasm]. L-carnitine transport, no gene assigned. Modeling reaction required for intercellular transport, gene unknown
- erythro-4-hydroxy-L-glutamic acid [cytoplasm] ⇌ erythro-4-hydroxy-L-glutamic acid [mitochondrion]. L-erythro-4-hydroxyglutamate transport, no gene assigned. Modeling reaction required for intercellular transport, gene unknown
- erythro-4-hydroxy-L-glutamic acid [cytoplasm] ⇌ erythro-4-hydroxy-L-glutamic acid [peroxisome]. L-erythro-4-hydroxyglutamate transport, no gene assigned. Modeling reaction required for intercellular transport, gene unknown
- L-glutamic 5-semialdehyde ⇌ 1-pyrroline-5-carboxylate + H+ + H2O in the cytoplasm. L-glutamate 5-semialdehyde dehydratase, no gene assigned. Identified by MENECO to produce biomass components
- L-homoserine [extracellular] ⇌ L-homoserine [cytoplasm]. L-homoserine transport, no gene assigned. Modeling reaction required for intercellular transport, gene unknown
- L-isoleucine [mitochondrion] → L-isoleucine [cytoplasm]. L-isoleucine transport, no gene assigned. Modeling reaction required for intercellular transport, gene unknown
- L-glucitol [extracellular] ⇌ L-glucitol [cytoplasm]. L-sorbitol transport, no gene assigned. Modeling reaction required for intercellular transport, gene unknown
- L-sorbose [extracellular] ⇌ L-sorbose [cytoplasm]. L-sorbose transport, no gene assigned. Modeling reaction required for intercellular transport, gene unknown
- inositol phosphomannosylinositol phosphoceramide A (C24) [Golgi] ⇌ inositol phosphomannosylinositol phosphoceramide A (C24) [endoplasmic reticulum]. M(IP)2C transport, no gene assigned. Modeling reaction required for intercellular transport, gene unknown
- inositol phosphomannosylinositol phosphoceramide B (C24) [Golgi] ⇌ inositol phosphomannosylinositol phosphoceramide B (C24) [endoplasmic reticulum]. M(IP)2C transport, no gene assigned. Modeling reaction required for intercellular transport, gene unknown
- inositol phosphomannosylinositol phosphoceramide B' (C24) [Golgi] ⇌ inositol phosphomannosylinositol phosphoceramide B' (C24) [endoplasmic reticulum]. M(IP)2C transport, no gene assigned. Modeling reaction required for intercellular transport, gene unknown
- inositol phosphomannosylinositol phosphoceramide C (C24) [Golgi] ⇌ inositol phosphomannosylinositol phosphoceramide C (C24) [endoplasmic reticulum]. M(IP)2C transport, no gene assigned. Modeling reaction required for intercellular transport, gene unknown
- inositol phosphomannosylinositol phosphoceramide D (C24) [Golgi] ⇌ inositol phosphomannosylinositol phosphoceramide D (C24) [endoplasmic reticulum]. M(IP)2C transport, no gene assigned. Modeling reaction required for intercellular transport, gene unknown
- inositol phosphomannosylinositol phosphoceramide A (C26) [Golgi] ⇌ inositol phosphomannosylinositol phosphoceramide A (C26) [endoplasmic reticulum]. M(IP)2C transport, no gene assigned. Modeling reaction required for intercellular transport, gene unknown
- inositol phosphomannosylinositol phosphoceramide B (C26) [Golgi] ⇌ inositol phosphomannosylinositol phosphoceramide B (C26) [endoplasmic reticulum]. M(IP)2C transport, no gene assigned. Modeling reaction required for intercellular transport, gene unknown
- inositol phosphomannosylinositol phosphoceramide B' (C26) [Golgi] ⇌ inositol phosphomannosylinositol phosphoceramide B' (C26) [endoplasmic reticulum]. M(IP)2C transport, no gene assigned. Modeling reaction required for intercellular transport, gene unknown
- inositol phosphomannosylinositol phosphoceramide C (C26) [Golgi] ⇌ inositol phosphomannosylinositol phosphoceramide C (C26) [endoplasmic reticulum]. M(IP)2C transport, no gene assigned. Modeling reaction required for intercellular transport, gene unknown
- inositol phosphomannosylinositol phosphoceramide D (C26) [Golgi] ⇌ inositol phosphomannosylinositol phosphoceramide D (C26) [endoplasmic reticulum]. M(IP)2C transport, no gene assigned. Modeling reaction required for intercellular transport, gene unknown
- mannan [cytoplasm] ⇌ mannan [endoplasmic reticulum]. mannan transport, no gene assigned. Modeling reaction required for intercellular transport, gene unknown
- L-methionine [mitochondrion] → L-methionine [cytoplasm]. methionine transport, no gene assigned. Modeling reaction required for intercellular transport, gene unknown
- mannosylinositol phosphorylceramide A (C24) [Golgi] ⇌ mannosylinositol phosphorylceramide A (C24) [endoplasmic reticulum]. MIPC transport, no gene assigned. Modeling reaction required for intercellular transport, gene unknown
- mannosylinositol phosphorylceramide B (C24) [Golgi] ⇌ mannosylinositol phosphorylceramide B (C24) [endoplasmic reticulum]. MIPC transport, no gene assigned. Modeling reaction required for intercellular transport, gene unknown
- mannosylinositol phosphorylceramide B' (C24) [Golgi] ⇌ mannosylinositol phosphorylceramide B' (C24) [endoplasmic reticulum]. MIPC transport, no gene assigned. Modeling reaction required for intercellular transport, gene unknown
- mannosylinositol phosphorylceramide C (C24) [Golgi] ⇌ mannosylinositol phosphorylceramide C (C24) [endoplasmic reticulum]. MIPC transport, no gene assigned. Modeling reaction required for intercellular transport, gene unknown
- mannosylinositol phosphorylceramide D (C24) [Golgi] ⇌ mannosylinositol phosphorylceramide D (C24) [endoplasmic reticulum]. MIPC transport, no gene assigned. Modeling reaction required for intercellular transport, gene unknown
- mannosylinositol phosphorylceramide A (C26) [Golgi] ⇌ mannosylinositol phosphorylceramide A (C26) [endoplasmic reticulum]. MIPC transport, no gene assigned. Modeling reaction required for intercellular transport, gene unknown
- mannosylinositol phosphorylceramide B (C26) [Golgi] ⇌ mannosylinositol phosphorylceramide B (C26) [endoplasmic reticulum]. MIPC transport, no gene assigned. Modeling reaction required for intercellular transport, gene unknown
- mannosylinositol phosphorylceramide B' (C26) [Golgi] ⇌ mannosylinositol phosphorylceramide B' (C26) [endoplasmic reticulum]. MIPC transport, no gene assigned. Modeling reaction required for intercellular transport, gene unknown
- mannosylinositol phosphorylceramide C (C26) [Golgi] ⇌ mannosylinositol phosphorylceramide C (C26) [endoplasmic reticulum]. MIPC transport, no gene assigned. Modeling reaction required for intercellular transport, gene unknown
- mannosylinositol phosphorylceramide D (C26) [Golgi] ⇌ mannosylinositol phosphorylceramide D (C26) [endoplasmic reticulum]. MIPC transport, no gene assigned. Modeling reaction required for intercellular transport, gene unknown
- NADPH [cytoplasm] ⇌ NADPH [endoplasmic reticulum]. NADPH transport, no gene assigned. Modeling reaction required for intercellular transport, gene unknown
- ammonium [cytoplasm] ⇌ ammonium [mitochondrion]. NH3 transport, no gene assigned. Modeling reaction required for intercellular transport, gene unknown
- nicotinamide [cytoplasm] ⇌ nicotinamide [nucleus]. nicotinamide diffusion, no gene assigned. Modeling reaction required for intercellular transport, gene unknown
- NMN [extracellular] → NMN [cytoplasm]. NMN transport, no gene assigned. Modeling reaction required for intercellular transport, gene unknown
- NMN [cytoplasm] ⇌ NMN [nucleus]. NMN transport, no gene assigned. Modeling reaction required for intercellular transport, gene unknown
- NMN [cytoplasm] ⇌ NMN [peroxisome]. NMN transport, no gene assigned. Modeling reaction required for intercellular transport, gene unknown
- oxygen [cytoplasm] ⇌ oxygen [endoplasmic reticulum]. O2 transport, no gene assigned. Modeling reaction required for intercellular transport, gene unknown
- oxygen [cytoplasm] ⇌ oxygen [mitochondrion]. O2 transport, no gene assigned. Modeling reaction required for intercellular transport, gene unknown
- oxygen [extracellular] ⇌ oxygen [cytoplasm]. O2 transport, no gene assigned. Modeling reaction required for intercellular transport, gene unknown
- oxygen [cytoplasm] ⇌ oxygen [peroxisome]. O2 transport, no gene assigned. Modeling reaction required for intercellular transport, gene unknown
- stearate [extracellular] ⇌ stearate [cytoplasm]. octadecanoate (n-C18:0) transport, no gene assigned. Modeling reaction required for intercellular transport, gene unknown
- stearate [cytoplasm] ⇌ stearate [peroxisome]. octadecanoate (n-C18:0) transport, no gene assigned. PMID 8993619. Modeling reaction required for intercellular transport, gene unknown
- stearate [cytoplasm] ⇌ stearate [endoplasmic reticulum membrane]. stearate transport, cytoplasm-ER membrane, no gene assigned. Modeling reaction required for intercellular transport, gene unknown
- stearate [cytoplasm] ⇌ stearate [lipid particle]. octadecanoate (n-C18:0) transport, cytoplasm-lipid particle, no gene assigned. Modeling reaction required for intercellular transport, gene unknown
- stearate [cell envelope] ⇌ stearate [cytoplasm]. stearate transport, cell envelope-cytoplasm, no gene assigned. Modeling reaction required for intercellular transport, gene unknown
- stearate [mitochondrial membrane] ⇌ stearate [cytoplasm]. stearate transport, mitochondrial membrane-cytoplasm, no gene assigned. Modeling reaction required for intercellular transport, gene unknown
- oxaloacetate [cytoplasm] ⇌ oxaloacetate [extracellular]. oxaloacetate transport, no gene assigned. Modeling reaction required for intercellular transport, gene unknown
- palmitoyl-CoA [cytoplasm] ⇌ palmitoyl-CoA [endoplasmic reticulum]. palmitoyl-CoA transport, no gene assigned. Modeling reaction required for intercellular transport, gene unknown
- pantetheine 4'-phosphate [cytoplasm] ⇌ pantetheine 4'-phosphate [mitochondrion]. panthetheine 4'-phosphate transport, no gene assigned. Modeling reaction required for intercellular transport, gene unknown
- phenylacetaldehyde [cytoplasm] ⇌ phenylacetaldehyde [extracellular]. phenylacetaldehyde transport, no gene assigned. Modeling reaction required for intercellular transport, gene unknown
- phenylacetaldehyde [cytoplasm] ⇌ phenylacetaldehyde [mitochondrion]. phenylacetaldehyde transport, no gene assigned. Modeling reaction required for intercellular transport, gene unknown
- phosphate [cytoplasm] ⇌ phosphate [vacuole]. phosphate transport, no gene assigned. Modeling reaction required for intercellular transport, gene unknown
- protoporphyrinogen [cytoplasm] ⇌ protoporphyrinogen [mitochondrion]. protoporphyrinogen IX transport, no gene assigned. Modeling reaction required for intercellular transport, gene unknown
- PRPP [cytoplasm] ⇌ PRPP [mitochondrion]. PRPP transport, no gene assigned. Modeling reaction required for intercellular transport, gene unknown
- diphosphate [cytoplasm] ⇌ diphosphate [mitochondrion]. pyrophosphate transport, no gene assigned. Modeling reaction required for intercellular transport, gene unknown
- quinolinate [cytoplasm] ⇌ quinolinate [mitochondrion]. quinolinate transport, no gene assigned. Modeling reaction required for intercellular transport, gene unknown
- TRX1 [cytoplasm] ⇌ TRX1 [peroxisome]. reduced thioredoxin transport, no gene assigned. Modeling reaction required for intercellular transport, gene unknown
- riboflavin [extracellular] → riboflavin [cytoplasm]. riboflavin transport, no gene assigned. Modeling reaction required for intercellular transport, gene unknown
- riboflavin [cytoplasm] → riboflavin [mitochondrion]. riboflavin transport, no gene assigned. Modeling reaction required for intercellular transport, gene unknown
- D-ribose [extracellular] → D-ribose [cytoplasm]. ribose transporter, no gene assigned. Modeling reaction required for intercellular transport, gene unknown
- squalene [cytoplasm] ⇌ squalene [endoplasmic reticulum]. squalene transport, no gene assigned. Modeling reaction required for intercellular transport, gene unknown
- (S)-2,3-epoxysqualene [endoplasmic reticulum] ⇌ (S)-2,3-epoxysqualene [cytoplasm]. squalene-2,3-epoxide transport, no gene assigned. Modeling reaction required for intercellular transport, gene unknown
- thymidine [extracellular] → thymidine [cytoplasm]. thymidine transport, no gene assigned. Modeling reaction required for intercellular transport, gene unknown
- H+ [cytoplasm] + trehalose [cytoplasm] ⇌ H+ [extracellular] + trehalose [extracellular]. trehalose transporter, encoded by YALI0A14212g or YALI0B00396g. PMID 10957961. Reaction included due to orthology with S. cerevisiae gene, added by getModelFromHomology
- trehalose [cytoplasm] ⇌ trehalose [vacuole]. trehalose vacuolar transport, no gene assigned. Modeling reaction required for intercellular transport, gene unknown
- tryptophol [cytoplasm] ⇌ tryptophol [extracellular]. tryptophol transport, no gene assigned. Modeling reaction required for intercellular transport, gene unknown
- tryptophol [cytoplasm] ⇌ tryptophol [mitochondrion]. tryptophol transport, no gene assigned. Modeling reaction required for intercellular transport, gene unknown
- H2O [cytoplasm] ⇌ H2O [endoplasmic reticulum]. water diffusion, no gene assigned. Modeling reaction required for intercellular transport, gene unknown
- H2O [cytoplasm] ⇌ H2O [Golgi]. water diffusion, no gene assigned. Modeling reaction required for intercellular transport, gene unknown
- H2O [cytoplasm] ⇌ H2O [mitochondrion]. water diffusion, no gene assigned. Modeling reaction required for intercellular transport, gene unknown
- H2O [cytoplasm] ⇌ H2O [nucleus]. water diffusion, no gene assigned. Modeling reaction required for intercellular transport, gene unknown
- H2O [cytoplasm] ⇌ H2O [peroxisome]. water diffusion, no gene assigned. Modeling reaction required for intercellular transport, gene unknown
- H2O [cytoplasm] ⇌ H2O [vacuole]. water diffusion, no gene assigned. Modeling reaction required for intercellular transport, gene unknown
- 9H-xanthine [extracellular] ⇌ 9H-xanthine [cytoplasm]. xanthine transport, no gene assigned. Modeling reaction required for intercellular transport, gene unknown
- 9H-xanthine + PRPP → diphosphate + xanthosine-5-phosphate in the cytoplasm. xanthine phosphoribosyltransferase (EC 2.4.2.-), encoded by YALI0E16753g. Reaction included due to orthology and bidirectional BLAST with S. cerevisiae gene, added by getModelFromHomology
- xanthosine [extracellular] → xanthosine [cytoplasm]. xanthosine transport, no gene assigned. Modeling reaction required for intercellular transport, gene unknown
- xylitol [extracellular] ⇌ xylitol [cytoplasm]. xylitol transport, no gene assigned. Modeling reaction required for intercellular transport, gene unknown
- CoA [cytoplasm] ⇌ CoA [lipid particle]. coenzyme A transport, no gene assigned. PMID 22672422. Modeling reaction required for intercellular transport, gene unknown
- 14-demethyllanosterol [extracellular] ⇌ 14-demethyllanosterol [cytoplasm]. 14-demethyllanosterol transport, no gene assigned. Modeling reaction required for intercellular transport, gene unknown
- ergosta-5,7,22,24(28)-tetraen-3beta-ol [extracellular] ⇌ ergosta-5,7,22,24(28)-tetraen-3beta-ol [cytoplasm]. ergosta-5,7,22,24(28)-tetraen-3beta-ol transport, no gene assigned. Modeling reaction required for intercellular transport, gene unknown
- ergosta-5,7,22,24(28)-tetraen-3beta-ol [cytoplasm] ⇌ ergosta-5,7,22,24(28)-tetraen-3beta-ol [endoplasmic reticulum]. ergosta-5,6,22,24,(28)-tetraen-3beta-ol transport, no gene assigned. Modeling reaction required for intercellular transport, gene unknown
- 3-hydroxybutanoyl-ACP ⇌ H2O + trans-but-2-enoyl-ACP in the mitochondrion. 3-hydroxyacyl-thioester dehydratase (trans-but-2-enoyl-ACP) (EC 4.2.1.-), encoded by YALI0A19096g. PMID 15387819. Reaction included due to orthology with S. cerevisiae gene, added by getModelFromHomology
- 3-hydroxyhexanoyl-ACP ⇌ H2O + trans-hex-2-enoyl-ACP in the mitochondrion. 3-hydroxyacyl-thioester dehydratase (trans-hex-2-enoyl-ACP) (EC 4.2.1.-), encoded by YALI0A19096g. PMID 15387819. Reaction included due to orthology with S. cerevisiae gene, added by getModelFromHomology
- 3-hydroxyoctanoyl-ACP ⇌ H2O + trans-oct-2-enoyl-ACP in the mitochondrion. 3-hydroxyacyl-thioester dehydratase (trans-oct-2-enoyl-ACP) (EC 4.2.1.-), encoded by YALI0A19096g. PMID 15387819. Reaction included due to orthology with S. cerevisiae gene, added by getModelFromHomology
- octanoate [extracellular] ⇌ octanoate [cytoplasm]. octanoate (n-C8:0) transport, no gene assigned. Modeling reaction required for intercellular transport, gene unknown
- octanoate [cytoplasm] ⇌ octanoate [peroxisome]. fatty acid transport, no gene assigned. Modeling reaction required for intercellular transport, gene unknown
- decanoate [extracellular] ⇌ decanoate [cytoplasm]. decanoate (n-C10:0) transport, no gene assigned. Modeling reaction required for intercellular transport, gene unknown
- decanoate [cytoplasm] ⇌ decanoate [peroxisome]. fatty acid transport, no gene assigned. Modeling reaction required for intercellular transport, gene unknown
- laurate [extracellular] ⇌ laurate [cytoplasm]. laurate (n-C12:0) transport, no gene assigned. Modeling reaction required for intercellular transport, gene unknown
- laurate [cytoplasm] ⇌ laurate [peroxisome]. fatty acid transport, no gene assigned. Modeling reaction required for intercellular transport, gene unknown
- laurate [cytoplasm] ⇌ laurate [endoplasmic reticulum membrane]. laurate transport, cytoplasm-ER membrane, no gene assigned. Modeling reaction required for intercellular transport, gene unknown
- laurate [endoplasmic reticulum membrane] ⇌ laurate [lipid particle]. laurate transport, ER membrane-lipid particle, no gene assigned. Modeling reaction required for intercellular transport, gene unknown
- butyrate [extracellular] ⇌ butyrate [cytoplasm]. butyrate (n-C4:0) transport, no gene assigned. Modeling reaction required for intercellular transport, gene unknown
- butyrate [cytoplasm] ⇌ butyrate [peroxisome]. butyrate (n-C4:0) transport, cytoplasm-peroxisome, no gene assigned. Modeling reaction required for intercellular transport, gene unknown
- hexanoate [extracellular] ⇌ hexanoate [cytoplasm]. hexanoate (n-C6:0) transport, no gene assigned. Modeling reaction required for intercellular transport, gene unknown
- hexanoate [cytoplasm] ⇌ hexanoate [peroxisome]. hexanoate (n-C6:0) transport, cytoplasm-peroxisome, no gene assigned. Modeling reaction required for intercellular transport, gene unknown
- oleate [extracellular] ⇌ oleate [cytoplasm]. octadecenoate (n-C18:1) transport, no gene assigned. Modeling reaction required for intercellular transport, gene unknown
- oleate [cytoplasm] ⇌ oleate [peroxisome]. octadecenoate (n-C18:1) transport, cytoplasm-peroxisome, no gene assigned. Modeling reaction required for intercellular transport, gene unknown
- oleate [cytoplasm] ⇌ oleate [endoplasmic reticulum membrane]. oleate transport, cytoplasm-ER membrane, no gene assigned. Modeling reaction required for intercellular transport, gene unknown
- oleate [cytoplasm] ⇌ oleate [lipid particle]. octadecenoate (n-C18:1) transport, cytoplasm-lipid particle, no gene assigned. Modeling reaction required for intercellular transport, gene unknown
- oleate [cell envelope] ⇌ oleate [cytoplasm]. oleate transport, cell envelope-cytoplasm, no gene assigned. Modeling reaction required for intercellular transport, gene unknown
- CoA + ATP + behenate ⇌ docosanoyl-CoA + AMP + diphosphate in the endoplasmic reticulum membrane. fatty-acid--CoA ligase (behenate), ER membrane, encoded by YALI0E16016g. PMID 22345606. Reaction included due to orthology and bidirectional BLAST with S. cerevisiae gene, added by getModelFromHomology
- docosanoyl-CoA [cytoplasm] ⇌ docosanoyl-CoA [endoplasmic reticulum membrane]. docosanoyl-CoA transport, cytoplasm-ER membrane, no gene assigned. Modeling reaction required for intercellular transport, gene unknown
- CoA + ATP + behenate ⇌ diphosphate + AMP + docosanoyl-CoA in the lipid particle. fatty-acid--CoA ligase (behenate), lipid particle, encoded by YALI0E16016g. PMID 22345606. Reaction included due to orthology and bidirectional BLAST with S. cerevisiae gene, added by getModelFromHomology
- docosanoyl-CoA [lipid particle] ⇌ docosanoyl-CoA [cytoplasm]. docosanoyl-CoA transport, lipid particle-cytoplasm, no gene assigned. Modeling reaction required for intercellular transport, gene unknown
- docosanoyl-CoA [cell envelope] ⇌ docosanoyl-CoA [cytoplasm]. docosanoyl-CoA transport, cell envelope-cytoplasm, no gene assigned. Modeling reaction required for intercellular transport, gene unknown
- H2O + trans-dec-2-enoyl-CoA → (R)-3-hydroxydecanoyl-CoA in the peroxisome. 2-enoyl-CoA hydratase (3-hydroxydecanoyl-CoA) (EC 1.1.1.n12, 4.2.1.119), encoded by YALI0E15378g. PMID 12697341. Reaction included due to bidirectional BLAST with S. cerevisiae gene, added by getModelFromHomology
- NAD + (R)-3-hydroxydecanoyl-CoA → 3-oxodecanoyl-CoA + H+ + NADH in the peroxisome. 3-hydroxyacyl-CoA dehydrogenase (3-oxodecanoyl-CoA) (EC 1.1.1.n12, 4.2.1.119), encoded by YALI0E15378g. PMID 12697341. Reaction included due to bidirectional BLAST with S. cerevisiae gene, added by getModelFromHomology
- H2O + trans-dodec-2-enoyl-CoA → (R)-3-hydroxylauroyl-CoA in the peroxisome. 2-enoyl-CoA hydratase (3-hydroxydodecanoyl-CoA) (EC 1.1.1.n12, 4.2.1.119), encoded by YALI0E15378g. PMID 12697341. Reaction included due to bidirectional BLAST with S. cerevisiae gene, added by getModelFromHomology
- NAD + (R)-3-hydroxylauroyl-CoA → 3-oxolauroyl-CoA + H+ + NADH in the peroxisome. 3-hydroxyacyl-CoA dehydrogenase (3-oxododecanoyl-CoA) (EC 1.1.1.n12, 4.2.1.119), encoded by YALI0E15378g. PMID 12697341. Reaction included due to bidirectional BLAST with S. cerevisiae gene, added by getModelFromHomology
- H2O + trans-tetradec-2-enoyl-CoA → (S)-3-hydroxytetradecanoyl-CoA in the peroxisome. 2-enoyl-CoA hydratase (3-hydroxytetradecanoyl-CoA) (EC 1.1.1.n12, 4.2.1.119), encoded by YALI0E15378g. PMID 12697341. Reaction included due to bidirectional BLAST with S. cerevisiae gene, added by getModelFromHomology
- NAD + (S)-3-hydroxytetradecanoyl-CoA → 3-oxotetradecanoyl-CoA + H+ + NADH in the peroxisome. 3-hydroxyacyl-CoA dehydrogenase (3-oxotetradecanoyl-CoA) (EC 1.1.1.n12, 4.2.1.119), encoded by YALI0E15378g. Reaction included due to bidirectional BLAST with S. cerevisiae gene, added by getModelFromHomology
- H2O + hexadec-2-enoyl-CoA → (S)-3-hydroxypalmitoyl-CoA in the peroxisome. 2-enoyl-CoA hydratase (3-hydroxyhexadecanoyl-CoA) (EC 1.1.1.n12, 4.2.1.119), encoded by YALI0E15378g. PMID 12697341. Reaction included due to bidirectional BLAST with S. cerevisiae gene, added by getModelFromHomology
- NAD + (S)-3-hydroxypalmitoyl-CoA → 3-oxopalmitoyl-CoA + H+ + NADH in the peroxisome. 3-hydroxyacyl-CoA dehydrogenase (3-oxohexadecanoyl-CoA) (EC 1.1.1.n12, 4.2.1.119), encoded by YALI0E15378g. PMID 12697341. Reaction included due to bidirectional BLAST with S. cerevisiae gene, added by getModelFromHomology
- H2O + trans-octadec-2-enoyl-CoA → 3-hydroxyoctadecanoyl-CoA in the peroxisome. 2-enoyl-CoA hydratase (3-hydroxyoctadecanoyl-CoA) (EC 1.1.1.n12, 4.2.1.119), encoded by YALI0E15378g. PMID 12697341. Reaction included due to bidirectional BLAST with S. cerevisiae gene, added by getModelFromHomology
- NAD + 3-hydroxyoctadecanoyl-CoA → 3-oxooctadecanoyl-CoA + H+ + NADH in the peroxisome. 3-hydroxyacyl-CoA dehydrogenase (3-oxooctadecanoyl-CoA) (EC 1.1.1.n12, 4.2.1.119), encoded by YALI0E15378g. PMID 12697341. Reaction included due to bidirectional BLAST with S. cerevisiae gene, added by getModelFromHomology
- H2O + trans-hexacos-2-enoyl-CoA → (S)-3-hydroxyhexacosanoyl-CoA in the peroxisome. 2-enoyl-CoA hydratase (3-hydroxyhexacosanoyl-CoA) (EC 1.1.1.n12, 4.2.1.119), encoded by YALI0E15378g. PMID 12697341. Reaction included due to bidirectional BLAST with S. cerevisiae gene, added by getModelFromHomology
- NAD + (S)-3-hydroxyhexacosanoyl-CoA → 3-oxohexacosanoyl-CoA + H+ + NADH in the peroxisome. 3-hydroxyacyl-CoA dehydrogenase (3-oxohexacosanoyl-CoA) (EC 1.1.1.n12, 4.2.1.119), encoded by YALI0E15378g. PMID 12697341. Reaction included due to bidirectional BLAST with S. cerevisiae gene, added by getModelFromHomology
- H2O + trans-but-2-enoyl-CoA → (R)-3-hydroxybutanoyl-CoA in the peroxisome. 2-enoyl-CoA hydratase (3-hydroxybutanoyl-CoA) (EC 1.1.1.n12, 4.2.1.119), encoded by YALI0E15378g. PMID 12697341. Reaction included due to bidirectional BLAST with S. cerevisiae gene, added by getModelFromHomology
- NAD + (R)-3-hydroxybutanoyl-CoA → H+ + acetoacetyl-CoA + NADH in the peroxisome. 3-hydroxyacyl-CoA dehydrogenase (3-oxobutanoyl-CoA) (EC 1.1.1.n12, 4.2.1.119), encoded by YALI0E15378g. PMID 12697341. Reaction included due to bidirectional BLAST with S. cerevisiae gene, added by getModelFromHomology
- H2O + trans-hex-2-enoyl-CoA → (R)-3-hydroxyhexanoyl-CoA in the peroxisome. 2-enoyl-CoA hydratase (3-hydroxyhexanoyl-CoA) (EC 1.1.1.n12, 4.2.1.119), encoded by YALI0E15378g. PMID 12697341. Reaction included due to bidirectional BLAST with S. cerevisiae gene, added by getModelFromHomology